One subsystem of Enterobacter-Hormaechei (paromita98/RECONSTRUCTION-OF-GENOME-SCALE-METABOLIC-MODEL), a genome-scale metabolic model of Enterobacter hormaechei: 53 reactions and 11 genes.

reaction | equation | compartment | EC | gene rule | PMID
(3R)-3-Hydroxybutanoyl-[acyl-carrier-protein] hydro-lyase | (R)-3-Hydroxybutanoyl-[acyl-carrier protein] => H2O + But-2-enoyl-[acyl-carrier protein] | cytosol | 4.2.1.59, 4.2.1.58, 4.2.1.60, 4.2.1.61 | NZ_CP035385_1_1605070_1604555 or NZ_CP035385_1_828106_828558 | -
3-hydroxyacyl-[acyl-carrier-protein] dehydratase (n-C4:0) | (R)-3-Hydroxyacyl-[acyl-carrier protein] <=> H2O + But-2-enoyl-[acyl-carrier protein] | cytosol | 4.2.1.59, 4.2.1.58, 4.2.1.60, 4.2.1.61 | NZ_CP035385_1_1605070_1604555 or NZ_CP035385_1_828106_828558 | -
(3R)-3-Hydroxybutanoyl-[acyl-carrier-protein] hydro-lyase | D-3-Hydroxyhexanoyl-[acp] <=> H2O + (2E)-Hexenoyl-[acp] | cytosol | 4.2.1.59, 4.2.1.58, 4.2.1.60, 4.2.1.61 | NZ_CP035385_1_1605070_1604555 or NZ_CP035385_1_2785004_2783322 or NZ_CP035385_1_828106_828558 | -
Hexanoyl-[acyl-carrier protein]:oxoacyl- and enoyl-reducing and thioester-hydrolysing) | H+ + NADPH + (2E)-Hexenoyl-[acp] => NADP + Hexanoyl-ACP | cytosol | 2.3.1.86, 2.3.1.85 | NZ_CP035385_1_2596320_2597096 or NZ_CP035385_1_2785004_2783322 | -
hexanoyl-[acyl-carrier protein]:malonyl-[acyl-carrier-protein] C-acyltransferase (decarboxylating) | H+ + Hexanoyl-ACP + Malonyl-acyl-carrierprotein- => CO2 + 3-oxooctanoyl-acp + ACP | cytosol | 2.3.1.179, 2.3.1.41 | NZ_CP035385_1_1709717_1710667 or NZ_CP035385_1_1712845_1714083 or NZ_CP035385_1_2785004_2783322 or NZ_CP035385_1_3328157_3326952 or NZ_CP035385_1_4512008_4513222 | -
(3R)-3-Hydroxyoctanoyl-[acyl-carrier-protein]:NADP+ oxidoreductase | NADP + (R)-3-Hydroxyoctanoyl-[acyl-carrier protein] <=> H+ + NADPH + 3-oxooctanoyl-acp | cytosol | 1.1.1.100 | NZ_CP035385_1_1711628_1712359 or NZ_CP035385_1_2785004_2783322 | -
(3R)-3-Hydroxypalmitoyl-[acyl-carrier-protein] hydro-lyase | R-3-hydroxypalmitoyl-acyl-carrierprotein- <=> H2O + (2E)-Hexadecenoyl-[acp] | cytosol | 4.2.1.59, 4.2.1.58, 4.2.1.60, 4.2.1.61 | NZ_CP035385_1_1605070_1604555 or NZ_CP035385_1_2785004_2783322 or NZ_CP035385_1_828106_828558 | -
trans hexadecenoyl-[acp] reductase (NADPH, B-specific) | H+ + NADPH + (2E)-Hexadecenoyl-[acp] <=> NADP + Palmitoyl-ACP | cytosol | 1.3.1.39, 1.3.1.10 | NZ_CP035385_1_2596320_2597096 | -
3-oxoacyl-[acyl-carrier-protein] synthase (n-C18:0) | H+ + Malonyl-acyl-carrierprotein- + Palmitoyl-ACP => CO2 + ACP + 3-Oxooctadecanoyl-[acyl-carrier protein] | cytosol | 2.3.1.179, 2.3.1.41 | NZ_CP035385_1_1712845_1714083 or NZ_CP035385_1_3328157_3326952 or NZ_CP035385_1_4512008_4513222 | -
3-oxoacyl-[acyl-carrier-protein] reductase (n-C18:0) | H+ + NADPH + 3-Oxooctadecanoyl-[acyl-carrier protein] <=> NADP + R-3-Hydroxyoctadecanoyl-acyl-carrierprotein- | cytosol | 1.1.1.100 | NZ_CP035385_1_1711628_1712359 | -
3-hydroxyacyl-[acyl-carrier-protein] dehydratase (n-C18:0) | R-3-Hydroxyoctadecanoyl-acyl-carrierprotein- => H2O + trans-octadec-2-enoyl-[acyl-carrier protein] | cytosol | 4.2.1.59, 4.2.1.58, 4.2.1.60, 4.2.1.61 | NZ_CP035385_1_1605070_1604555 or NZ_CP035385_1_828106_828558 | -
(3R)-3-Hydroxybutanoyl-[acyl-carrier-protein] hydro-lyase | (R)-3-Hydroxyoctanoyl-[acyl-carrier protein] => H2O + (2E)-Octenoyl-[acp] | cytosol | 4.2.1.59, 4.2.1.58, 4.2.1.60, 4.2.1.61 | NZ_CP035385_1_1605070_1604555 or NZ_CP035385_1_2785004_2783322 or NZ_CP035385_1_828106_828558 | -
Octanoyl-[acyl-carrier protein]:malonyl-CoA C-acyltransferase(decarboxylating, oxoacyl- and enoyl-reducing and thioester-hydrolysing) | H+ + NADPH + (2E)-Octenoyl-[acp] => NADP + Octanoyl-ACP | cytosol | 2.3.1.86, 2.3.1.85 | NZ_CP035385_1_2596320_2597096 or NZ_CP035385_1_2785004_2783322 | -
Octanoyl-[acyl-carrier protein]:malonyl-[acyl-carrier-protein] C-acyltransferase (decarboxylating) | H+ + Octanoyl-ACP + Malonyl-acyl-carrierprotein- => CO2 + 3-oxodecanoyl-acp + ACP | cytosol | 2.3.1.179, 2.3.1.41 | NZ_CP035385_1_1709717_1710667 or NZ_CP035385_1_1712845_1714083 or NZ_CP035385_1_2785004_2783322 or NZ_CP035385_1_3328157_3326952 or NZ_CP035385_1_4512008_4513222 | -
(3R)-3-Hydroxydecanoyl-[acyl-carrier-protein]:NADP+ oxidoreductase | H+ + NADPH + 3-oxodecanoyl-acp => NADP + (R)-3-Hydroxydecanoyl-[acyl-carrier protein] | cytosol | 1.1.1.100 | NZ_CP035385_1_1711628_1712359 or NZ_CP035385_1_2785004_2783322 | -
(3R)-3-Hydroxybutanoyl-[acyl-carrier-protein] hydro-lyase | (R)-3-Hydroxydecanoyl-[acyl-carrier protein] <=> H2O + (2E)-Decenoyl-[acp] | cytosol | 4.2.1.59, 4.2.1.58, 4.2.1.60, 4.2.1.61 | NZ_CP035385_1_1605070_1604555 or NZ_CP035385_1_2785004_2783322 or NZ_CP035385_1_828106_828558 | -
fatty-acyl-ACP hydrolase | H2O + Octanoyl-ACP => H+ + ACP + octanoate | cytosol | 3.1.2.14 | NZ_CP035385_1_1106797_1106177 | -
(3R)-3-Hydroxypalmitoyl-[acyl-carrier-protein] hydro-lyase | HMA <=> H2O + (2E)-Tetradecenoyl-[acp] | cytosol | 4.2.1.59, 4.2.1.58, 4.2.1.60, 4.2.1.61 | NZ_CP035385_1_1605070_1604555 or NZ_CP035385_1_2785004_2783322 or NZ_CP035385_1_828106_828558 | -
(3R)-3-Hydroxypalmitoyl-[acyl-carrier-protein]:NADP+ oxidoreductase | NADP + R-3-hydroxypalmitoyl-acyl-carrierprotein- <=> H+ + NADPH + 3-oxohexadecanoyl-acp | cytosol | 1.1.1.100 | NZ_CP035385_1_1711628_1712359 or NZ_CP035385_1_2785004_2783322 | -
(3R)-3-Hydroxyhexanoyl-[acyl-carrier-protein]:NADP+ oxidoreductase | NADP + D-3-Hydroxyhexanoyl-[acp] <=> H+ + NADPH + 3-Oxohexanoyl-[acp] | cytosol | 1.1.1.100 | NZ_CP035385_1_1711628_1712359 or NZ_CP035385_1_2785004_2783322 | -
(3R)-3-Hydroxybutanoyl-[acyl-carrier protein]:NADP+ oxidoreductase | NADP + (R)-3-Hydroxybutanoyl-[acyl-carrier protein] <=> H+ + NADPH + Acetoacetyl-ACP | cytosol | 1.1.1.100 | NZ_CP035385_1_1711628_1712359 or NZ_CP035385_1_2785004_2783322 | -
(3R)-3-Hydroxydodecanoyl-[acyl-carrier-protein]:NADP+ oxidoreductase | NADP + D-3-Hydroxydodecanoyl-[acp] <=> H+ + NADPH + 3-oxododecanoyl-acp | cytosol | 1.1.1.100 | NZ_CP035385_1_1711628_1712359 or NZ_CP035385_1_2785004_2783322 | -
(3R)-3-Hydroxytetradecanoyl-[acyl-carrier-protein]:NADP+ oxidoreductase | NADP + HMA <=> H+ + NADPH + 3-oxotetradecanoyl-acp | cytosol | 1.1.1.100 | NZ_CP035385_1_1711628_1712359 or NZ_CP035385_1_2785004_2783322 | -
Tetradecanoyl-[acyl-carrier protein]:malonyl-[acyl-carrier-protein] C-acyltransferase (decarboxylating) | H+ + Myristoyl-ACP + Malonyl-acyl-carrierprotein- => CO2 + 3-oxohexadecanoyl-acp + ACP | cytosol | 2.3.1.179, 2.3.1.41 | NZ_CP035385_1_1709717_1710667 or NZ_CP035385_1_1712845_1714083 or NZ_CP035385_1_2785004_2783322 or NZ_CP035385_1_3328157_3326952 or NZ_CP035385_1_4512008_4513222 | -
butyryl-[acyl-carrier protein]:malonyl-[acyl-carrier-protein] C-acyltransferase (decarboxylating) | H+ + Butyryl-ACP + Malonyl-acyl-carrierprotein- => CO2 + 3-Oxohexanoyl-[acp] + ACP | cytosol | 2.3.1.179, 2.3.1.41 | NZ_CP035385_1_1709717_1710667 or NZ_CP035385_1_1712845_1714083 or NZ_CP035385_1_2785004_2783322 or NZ_CP035385_1_3328157_3326952 or NZ_CP035385_1_4512008_4513222 | -
Acyl-[acyl-carrier-protein]:malonyl-[acyl-carrier-protein] C-acyltransferase (decarboxylating) | H+ + Malonyl-acyl-carrierprotein- + Acetyl-ACP => CO2 + Acetoacetyl-ACP + ACP | cytosol | 2.3.1.179, 2.3.1.41 | NZ_CP035385_1_1709717_1710667 or NZ_CP035385_1_1712845_1714083 or NZ_CP035385_1_2785004_2783322 or NZ_CP035385_1_3328157_3326952 or NZ_CP035385_1_4512008_4513222 | -
Decanoyl-[acyl-carrier protein]:malonyl-[acyl-carrier-protein] C-acyltransferase (decarboxylating) | H+ + Decanoyl-ACP + Malonyl-acyl-carrierprotein- => CO2 + 3-oxododecanoyl-acp + ACP | cytosol | 2.3.1.179, 2.3.1.41 | NZ_CP035385_1_1709717_1710667 or NZ_CP035385_1_1712845_1714083 or NZ_CP035385_1_2785004_2783322 or NZ_CP035385_1_3328157_3326952 or NZ_CP035385_1_4512008_4513222 | -
Dodecanoyl-[acyl-carrier protein]: malonyl-CoA C-acyltransferase(decarboxylating, oxoacyl- and enoyl-reducing and thioester-hydrolysing) | H+ + NADPH + (2E)-Dodecenoyl-[acp] => NADP + Dodecanoyl-ACP | cytosol | 2.3.1.86, 2.3.1.85 | NZ_CP035385_1_2596320_2597096 or NZ_CP035385_1_2785004_2783322 | -
dodecanoyl-[acyl-carrier-protein]:malonyl-[acyl-carrier-protein] C-acyltransferase (decarboxylating) | H+ + Dodecanoyl-ACP + Malonyl-acyl-carrierprotein- => CO2 + 3-oxotetradecanoyl-acp + ACP | cytosol | 2.3.1.179, 2.3.1.41 | NZ_CP035385_1_1709717_1710667 or NZ_CP035385_1_1712845_1714083 or NZ_CP035385_1_2785004_2783322 or NZ_CP035385_1_3328157_3326952 or NZ_CP035385_1_4512008_4513222 | -
Dodecanoyl-[acyl-carrier-protein] hydrolase | H2O + Dodecanoyl-ACP => H+ + ACP + ddca | cytosol | 3.1.2.14 | NZ_CP035385_1_1099935_1097443 or NZ_CP035385_1_1106797_1106177 | -
Acyl-[acyl-carrier protein]:NADP+ oxidoreductase (A-specific) | H+ + NADPH + trans-2,3-Dehydroacyl-[acyl-carrier protein] => NADP + Acyl-[acyl-carrier protein] | cytosol | 1.3.1.39, 1.3.1.10 | NZ_CP035385_1_2596320_2597096 | -
(3R)-3-Hydroxypalmitoyl-[acyl-carrier protein] hydro-lyase | R-3-hydroxypalmitoyl-acyl-carrierprotein- <=> H2O + 2-Hexadecenoyl-[acyl-carrier protein] | cytosol | 4.2.1.59, 4.2.1.58, 4.2.1.60, 4.2.1.61 | NZ_CP035385_1_1605070_1604555 or NZ_CP035385_1_828106_828558 | -
3-oxoacyl-[acyl-carrier-protein] synthase (n-C12:1) | H+ + Malonyl-acyl-carrierprotein- + cis-dec-3-enoyl-[acyl-carrier protein] => CO2 + ACP + 3-oxo-cis-dodec-5-enoyl-[acyl-carrier protein] | cytosol | 2.3.1.179, 2.3.1.41 | NZ_CP035385_1_1712845_1714083 or NZ_CP035385_1_3328157_3326952 or NZ_CP035385_1_4512008_4513222 | -
3-oxoacyl-[acyl-carrier-protein] reductase (n-C12:1) | H+ + NADPH + 3-oxo-cis-dodec-5-enoyl-[acyl-carrier protein] <=> NADP + (R)-3-hydroxy-cis-dodec-5-enoyl-[acyl-carrier protein] | cytosol | 1.1.1.100 | NZ_CP035385_1_1711628_1712359 | -
3-hydroxyacyl-[acyl-carrier-protein] dehydratase (n-C12:1) | (R)-3-hydroxy-cis-dodec-5-enoyl-[acyl-carrier protein] => H2O + trans-3-cis-5-dodecenoyl-[acyl-carrier protein] | cytosol | 4.2.1.59, 4.2.1.58, 4.2.1.60, 4.2.1.61 | NZ_CP035385_1_1605070_1604555 or NZ_CP035385_1_828106_828558 | -
3-oxoacyl-[acyl-carrier-protein] synthase (n-C14:1) | H+ + Malonyl-acyl-carrierprotein- + cis-dodec-5-enoyl-[acyl-carrier protein] => CO2 + ACP + 3-oxo-cis-myristol-7-eoyl-[acyl-carrier protein] | cytosol | 2.3.1.179, 2.3.1.41 | NZ_CP035385_1_1712845_1714083 or NZ_CP035385_1_3328157_3326952 or NZ_CP035385_1_4512008_4513222 | -
3-oxoacyl-[acyl-carrier-protein] reductase (n-C14:1) | H+ + NADPH + 3-oxo-cis-myristol-7-eoyl-[acyl-carrier protein] <=> NADP + (R)-3-hydroxy-cis-myristol-7-eoyl-[acyl-carrier protein] | cytosol | 1.1.1.100 | NZ_CP035385_1_1711628_1712359 | -
3-hydroxyacyl-[acyl-carrier-protein] dehydratase (n-C14:1) | (R)-3-hydroxy-cis-myristol-7-eoyl-[acyl-carrier protein] => H2O + trans-3-cis-7-myristoleoyl-[acyl-carrier protein] | cytosol | 4.2.1.59, 4.2.1.58, 4.2.1.60, 4.2.1.61 | NZ_CP035385_1_1605070_1604555 or NZ_CP035385_1_828106_828558 | -
3-oxoacyl-[acyl-carrier-protein] synthase (n-C16:1) | H+ + Malonyl-acyl-carrierprotein- + Tetradecenoyl-ACP => CO2 + ACP + 3-oxo-cis-palm-9-eoyl-[acyl-carrier protein] | cytosol | 2.3.1.179, 2.3.1.41 | NZ_CP035385_1_1712845_1714083 or NZ_CP035385_1_3328157_3326952 or NZ_CP035385_1_4512008_4513222 | -
3-oxoacyl-[acyl-carrier-protein] reductase (n-C16:1) | H+ + NADPH + 3-oxo-cis-palm-9-eoyl-[acyl-carrier protein] <=> NADP + (R)-3-hydroxy-cis-palm-9-eoyl-[acyl-carrier protein] | cytosol | 1.1.1.100 | NZ_CP035385_1_1711628_1712359 | -
3-hydroxyacyl-[acyl-carrier-protein] dehydratase (n-C16:1) | (R)-3-hydroxy-cis-palm-9-eoyl-[acyl-carrier protein] => H2O + trans-3-cis-9-palmitoleoyl-[acyl-carrier protein] | cytosol | 4.2.1.59, 4.2.1.58, 4.2.1.60, 4.2.1.61 | NZ_CP035385_1_1605070_1604555 or NZ_CP035385_1_828106_828558 | -
3-oxoacyl-[acyl-carrier-protein] synthase (n-C18:1) | H+ + Malonyl-acyl-carrierprotein- + Hexadecenoyl-ACP => CO2 + ACP + 3-oxo-cis-vacc-11-enoyl-[acyl-carrier protein] | cytosol | 2.3.1.179, 2.3.1.41 | NZ_CP035385_1_1712845_1714083 or NZ_CP035385_1_3328157_3326952 or NZ_CP035385_1_4512008_4513222 | -
3-oxoacyl-[acyl-carrier-protein] reductase (n-C18:1) | H+ + NADPH + 3-oxo-cis-vacc-11-enoyl-[acyl-carrier protein] <=> NADP + (R)-3-hydroxy-cis-vacc-11-enoyl-[acyl-carrier protein] | cytosol | 1.1.1.100 | NZ_CP035385_1_1711628_1712359 | -
3-hydroxyacyl-[acyl-carrier-protein] dehydratase (n-C18:1) | (R)-3-hydroxy-cis-vacc-11-enoyl-[acyl-carrier protein] => H2O + trans-3-cis-11-vacceoyl-[acyl-carrier protein] | cytosol | 4.2.1.59, 4.2.1.58, 4.2.1.60, 4.2.1.61 | NZ_CP035385_1_1605070_1604555 or NZ_CP035385_1_828106_828558 | -
fatty-acyl-ACP hydrolase | H2O + Decanoyl-ACP => H+ + ACP + Decanoate | cytosol | 3.1.2.14 | NZ_CP035385_1_1106797_1106177 | -
fatty-acyl-ACP hydrolase | H2O + Myristoyl-ACP => H+ + ACP + Myristic acid | cytosol | 3.1.2.14 | NZ_CP035385_1_1106797_1106177 | -
fatty-acyl-ACP hydrolase | H2O + Octadecanoyl-ACP => H+ + ACP + ocdca | cytosol | 3.1.2.14 | NZ_CP035385_1_1106797_1106177 | -
b-ketoacyl synthetase (Iso-C14:0) | 12 H+ + 8 NADPH + 4 Malonyl-acyl-carrierprotein- + Iso-C6:0 ACP => 4 H2O + 4 CO2 + 8 NADP + 4 ACP + Iso-C14:0 ACP | cytosol | 2.3.1.179, 2.3.1.41 | NZ_CP035385_1_1712845_1714083 or NZ_CP035385_1_3328157_3326952 or NZ_CP035385_1_4512008_4513222 | -
b-ketoacyl synthetase (Iso-C15:0) | 12 H+ + 8 NADPH + 4 Malonyl-acyl-carrierprotein- + Iso-C7:0 ACP => 4 H2O + 4 CO2 + 8 NADP + 4 ACP + iso-C15:0 ACP | cytosol | 2.3.1.179, 2.3.1.41 | NZ_CP035385_1_1712845_1714083 or NZ_CP035385_1_3328157_3326952 or NZ_CP035385_1_4512008_4513222 | -
b-ketoacyl synthetase (C15:0) | 15 H+ + 10 NADPH + 5 Malonyl-acyl-carrierprotein- + Fatty Acid (n-C5:0 ACP) => 5 H2O + 5 CO2 + 10 NADP + 5 ACP + pentadecanoyl-ACP (n-C15:0ACP) | cytosol | 2.3.1.179, 2.3.1.41 | NZ_CP035385_1_1712845_1714083 or NZ_CP035385_1_3328157_3326952 or NZ_CP035385_1_4512008_4513222 | -
b-ketoacyl synthetase (Iso-C16:0) | 15 H+ + 10 NADPH + 5 Malonyl-acyl-carrierprotein- + Iso-C6:0 ACP => 5 H2O + 5 CO2 + 10 NADP + 5 ACP + Iso-C16:0 ACP | cytosol | 2.3.1.179, 2.3.1.41 | NZ_CP035385_1_1712845_1714083 or NZ_CP035385_1_3328157_3326952 or NZ_CP035385_1_4512008_4513222 | -
b-ketoacyl synthetase (C17:0) | 18 H+ + 12 NADPH + 6 Malonyl-acyl-carrierprotein- + Fatty Acid (n-C5:0 ACP) => 6 H2O + 6 CO2 + 12 NADP + 6 ACP + heptadecanoyl-ACP (n-C17:0ACP) | cytosol | 2.3.1.179, 2.3.1.41 | NZ_CP035385_1_1712845_1714083 or NZ_CP035385_1_3328157_3326952 or NZ_CP035385_1_4512008_4513222 | -
RXN-9548 | H2O + Stearoyl-[acyl-carrier protein] => H+ + ACP + ocdca | cytosol | 3.1.2.14 | NZ_CP035385_1_1106797_1106177 | -

Subsystem: tetradecanoate biosynthesis (mitochondria)